A KEGG organism pathway
Organism: Paenibacillus sp. S02 (Prokaryotes > Bacteria > Bacilli > Paenibacillus)
Genes are placed on KEGG's reference pathway by orthology. The organism may not use every step.
Only part of this genome's gene assignments is listed here.

Reactions:
* Apo-[acyl-carrier protein] => Acyl-carrier protein. CoA + Apo-[acyl-carrier protein] <=> Adenosine 3',5'-bisphosphate + Acyl-carrier protein (R01625, EC 2.7.8.7). Catalysed by holo-[acyl-carrier protein] synthase: acpS (KAI36_00724).

The pathway described above: Mycolic acid biosynthesis - Paenibacillus sp. S02
KEGG pathway pasz00074
Class: Metabolism > Lipid metabolism

Mycolic acids are alpha-alkyl, beta-hydroxy long-chain fatty acids, which are essential components of the cell walls of mycobacteria and related bacteria such as Nocardia and Rhodococcus. The structures of mycolic acids are composed of a meromycolic chain and an alpha-branch. Functional groups and carbon chain lengths vary depending on the genus, species and strain levels of bacteria. Corynebacteria also synthesize mycolic acids, called corynomycolic acids, which are shorter and less modified than mycobacterial mycolic acids. In mycobacteria, the biosynthetic pathway starts with de novo synthesis and elongation of fatty acids by FAS I and FAS II, respectively. FAS II products undergo further elongation, desaturation and modification to produce meromycolic acids, while carboxylation of very-long-chain acyl-CoA further elongated by FAS I yields carboxyacyl-CoA (alpha-branch). Mycolic beta-ketoester formed by condensation of the activated meromycolic chain and the carboxylated acyl chain, upon reduction, leads to the mature mycolate, TMM (trehalose monomycolate). Mycolyltransferase (Ag85) then catalyzes the transfer of a mycolate from TMM to the cell wall arabinogalactan and to other TMMs to form mAGP and TDM (trehalose dimycolate), respectively.
